Fatty acid biosynthesis in an organism or community that the file does not name
Subsystem of GintestinalisAssemblageADH (maureencarey/paradigm), a genome-scale metabolic model of an organism or community that the file does not name. It holds 12 reactions and 2 genes.
The model file names no subsystems; reactions are grouped by the subsystem or pathway that their identifiers have in BiGG, VMH, KEGG or MetaCyc, so a group may be only a fragment of its pathway.

1. Fatty acid  CoA ligase  octadecynoate
   ATP + CoA + Octadecadienoate n C182 => AMP + Octadecynoyl CoA n C182CoA + Diphosphate  (cytoplasm)
   Genes: DHA2_9062-t26_1-p1
   MetaNetX MNXR99174

2. 3-oxoacyl-[acyl-carrier-protein] reductase ((11Z)-n-C18:1), EC 1.1.1.100
   3-oxo-cis-vacc-11-enoyl-[acyl-carrier protein] + NADPH => (R)-3-hydroxy-cis-vacc-11-enoyl-[acyl-carrier protein] + NADP+  (cytoplasm)
   Genes: DHA2_92729-t26_1-p1
   MetaNetX MNXR94949

3. 3-oxoacyl-[acyl-carrier-protein] synthase (n-C12:0), EC 2.3.1.86
   Decanoyl-ACP (n-C10:0ACP) + Malonyl-[acyl-carrier protein] => 3-Oxododecanoyl-[acyl-carrier protein] + Acyl carrier protein + CO2  (cytoplasm)
   Genes: DHA2_92729-t26_1-p1
   MetaNetX MNXR94955

4. 3-oxoacyl-[acyl-carrier-protein] synthase (n-C16:0), EC 2.3.1.86
   Malonyl-[acyl-carrier protein] + Myristoyl-ACP (n-C14:0ACP) => 3-Oxohexadecanoyl-[acyl-carrier protein] + Acyl carrier protein + CO2  (cytoplasm)
   Genes: DHA2_92729-t26_1-p1
   MetaNetX MNXR94959

5. Beta-ketoacyl-ACP synthase, EC 2.3.1.85, 2.3.1.86, 2.3.1.180, 2.3.1.41, 2.3.1.179, 2.3.1.-
   Acetyl-ACP + Malonyl-[acyl-carrier protein] => Acyl carrier protein + Acetoacetyl-ACP + CO2  (cytoplasm)
   Genes: DHA2_92729-t26_1-p1
   KEGG R04355; MetaNetX MNXR100912

6. 3-oxoacyl-[acyl-carrier-protein] reductase (n-C4:0), EC 1.1.1.100, 2.3.1.-, 2.3.1.85, 2.3.1.86
   Acetoacetyl-ACP + H+ + NADPH => (R)-3-Hydroxybutanoyl-[acyl-carrier protein] + NADP+  (cytoplasm)
   Genes: DHA2_92729-t26_1-p1
   KEGG R04533; MetaNetX MNXR94951

7. 3-hydroxyacyl-[acyl-carrier-protein] dehydratase (n-C4:0)
   (R)-3-Hydroxybutanoyl-[acyl-carrier protein] => But-2-enoyl-[acyl-carrier protein] + H2O  (cytoplasm)

8. 3-oxoacyl-[acyl-carrier-protein] synthase (n-C10:0), EC 2.3.1.86
   Malonyl-[acyl-carrier protein] + Octanoyl-ACP (n-C8:0ACP) => 3-Oxodecanoyl-[acyl-carrier protein] + Acyl carrier protein + CO2  (cytoplasm)
   Genes: DHA2_92729-t26_1-p1
   MetaNetX MNXR94954

9. 3-oxoacyl-[acyl-carrier-protein] synthase (n-C18:0), EC 2.3.1.41
   Malonyl-[acyl-carrier protein] + Palmitoyl-ACP (n-C16:0ACP) => 3-Oxooctadecanoyl-[acyl-carrier protein] + Acyl carrier protein + CO2  (cytoplasm)
   Genes: DHA2_92729-t26_1-p1
   MetaNetX MNXR94961

10. 3-oxoacyl-[acyl-carrier-protein] synthase (n-C6:0), EC 2.3.1.86
   Butyryl-ACP (n-C4:0ACP) + Malonyl-[acyl-carrier protein] => 3-Oxohexanoyl-[acyl-carrier protein] + Acyl carrier protein + CO2  (cytoplasm)
   Genes: DHA2_92729-t26_1-p1
   MetaNetX MNXR94963

11. 3-oxoacyl-[acyl-carrier-protein] synthase (n-C8:0), EC 2.3.1.86
   Hexanoyl-ACP (n-C6:0ACP) + Malonyl-[acyl-carrier protein] => 3-Oxooctanoyl-[acyl-carrier protein] + Acyl carrier protein + CO2  (cytoplasm)
   Genes: DHA2_92729-t26_1-p1
   MetaNetX MNXR94964

12. 3-oxoacyl-[acyl-carrier-protein] synthase (n-C14:0), EC 2.3.1.86
   Dodecanoyl-ACP (n-C12:0ACP) + Malonyl-[acyl-carrier protein] => 3-Oxotetradecanoyl-[acyl-carrier protein] + Acyl carrier protein + CO2  (cytoplasm)
   Genes: DHA2_92729-t26_1-p1
   MetaNetX MNXR94957

Genes: DHA2_9062-t26_1-p1, DHA2_92729-t26_1-p1